Nucleotide salvage pathway in Escherichia coli EC1864
Subsystem of AGORA2 Escherichia coli EC1864, a genome-scale metabolic model of Escherichia coli EC1864, version 2.01. It holds 4 reactions and 6 genes.

- Adenine + 5-Phospho-alpha-D-ribose 1-diphosphate → AMP + Diphosphate in the cytosol. Adenine Phosphoribosyltransferase (EC 2.4.2.7, 2.4.2.8), encoded by WP_001301904.1 or ECEC1864_RS21790.
- Guanine + 5-Phospho-alpha-D-ribose 1-diphosphate → GMP + Diphosphate in the cytosol. Guanine Phosphoribosyltransferase (EC 2.4.2.22, 2.4.2.7, 2.4.2.8), encoded by ECEC1864_RS23625 or ECEC1864_RS22950.
- Hypoxanthine + 5-Phospho-alpha-D-ribose 1-diphosphate → IMP + Diphosphate in the cytosol. Hypoxanthine Phosphoribosyltransferase (Hypoxanthine) (EC 2.4.2.8), encoded by ECEC1864_RS23625.
- 5-Phospho-alpha-D-ribose 1-diphosphate + uracil → Diphosphate + UMP in the cytosol. uracil phosphoribosyltransferase (EC 2.4.2.9), encoded by (WP_001295473.1 or ECEC1864_RS09175) and unknown gene.